Pathway: Nitrogen cycle - Leptospira borgpetersenii L550
KEGG pathway lbl01310
Organism: Leptospira borgpetersenii L550 (Prokaryotes > Bacteria > Spirochaetota > Leptospira)
Derived from the reference map by orthology, which does not show that the pathway is active here.
Class: Pathway map

[Reactions]
- Nitrite => Nitric oxide. Nitric oxide + H2O + Ferricytochrome c <=> Nitrite + Ferrocytochrome c + H+ (R00783, EC 1.7.2.1). Catalysed by nitrite reductase (NO-forming): LBL_1157.
- Nitrite => Nitric oxide. Nitric oxide + H2O + Oxidized azurin <=> Nitrite + Reduced azurin + H+ (R00785, EC 1.7.2.1). Catalysed by nitrite reductase (NO-forming): LBL_1157.
